Riboflavin metabolism in Limosilactobacillus frumenti
Subsystem of Limosilactobacillus_frumenti_MAG_01__testmultiplegenomes.RAST.fbamodel (TheMEMOLab/SalmonMicrobialGenomeAtlas_SMGA), a genome-scale metabolic model of Limosilactobacillus frumenti. It holds 4 reactions and 3 genes.
The model file names no subsystems; reactions are grouped by the subsystem or pathway that their identifiers have in BiGG, VMH, KEGG or MetaCyc, so a group may be only a fragment of its pathway.

- D-Ribulose5-phosphate → Formate + H+ + 3-4-dihydroxy-2-butanone4-phosphate in the cytosol_0. D ribulose 5 phosphate formate lyase L 3 4 dihydroxybutan 2 one 4 phosphate forming (EC 4.1.99.12), encoded by Limosilactobacillus_frumenti_MAG_01__testmultiplegenomes.RAST.CDS.696.
- ATP + Riboflavin ⇌ ADP + FMN + H+ in the cytosol_0. ATP:riboflavin 5'-phosphotransferase (EC 2.7.1.26), encoded by Limosilactobacillus_frumenti_MAG_01__testmultiplegenomes.RAST.CDS.1437.
- ATP + FMN → PPi + FAD in the cytosol_0. ATP:FMN adenylyltransferase (EC 2.7.7.2), encoded by Limosilactobacillus_frumenti_MAG_01__testmultiplegenomes.RAST.CDS.1437.
- NADH + H+ + 2,5-Diamino-6-(5'-phosphoribosylamino)-4-pyrimidineone ⇌ NAD + 2,5-diamino-6-ribitylamino-4(3H)-pyrimidinone 5'-phosphate in the cytosol_0. 2 5 diamino 6 5 phospho D ribitylaminopyrimidin 43H one NAD plus 1 oxidoreductase (EC 1.1.1.302), encoded by Limosilactobacillus_frumenti_MAG_01__testmultiplegenomes.RAST.CDS.511.